Porphyrin and chlorophyll metabolism in Streptococcus suis
Subsystem of 1307.4627 (emmamglass/PATHGENN), a genome-scale metabolic model of Streptococcus suis. It holds 8 reactions and 12 genes.
The model file names no subsystems; reactions are grouped by the subsystem or pathway that their identifiers have in BiGG, VMH, KEGG or MetaCyc, so a group may be only a fragment of its pathway.
The model names genes by KEGG entries, such as bpsa:BBU_1201. These are probably homologs, not this organism's own genes.

reaction | equation | compartment | EC | gene rule | PMID
rxn38087_c: CobT | Dimethylbenzimidazole + Nicotinate ribonucleotide ⇌ Niacin + alpha-Ribazole 5'-phosphate + H+ | cytosol | 2.4.2.21 | bpsa:BBU_1201 or bpl:BURPS1106A_1037 | -
rxn03150_c: alpha-ribazole 5-phosphate phosphatase | H2O + alpha-Ribazole 5'-phosphate → alpha-Ribazole + Phosphate | cytosol | 3.1.3.73 | cig:E7741_09155 or thep:DYI95_010310 or bpro:PMF13cell1_03450 | -
rxn38136_c: (S)-4-Amino-5-oxopentanoate 4,5-aminomutase | L-Glutamate1-semialdehyde ⇌ 5-Aminolevulinate | cytosol | 5.4.3.8 | tum:CBW65_04370 | -
rxn37661_c: Anaerobic Cobalt Chelatase | Co2+ + Sirohydrochlorin ⇌ Cobalt-precorrin 2 + 2 H+ | cytosol | 4.99.1.3 | kal:KALB_1452 | -
rxn07587_c: S-Adenosyl-L-Methionine:Cobalt-Precorrin-5B (C1)-Methyltransferase | Cobalt-precorrin 5B + S-Adenosyl-L-methionine ⇌ Cobalt-precorrin 6 + S-Adenosyl-homocysteine + H+ | cytosol | 2.1.1.195 | fpa:FPR_29210 or fpr:FP2_02770 or pth:PTH_0951 | -
rxn32318_c: Coproporphyrinogen-Iii:S-Adenosyl-L-Methionine Oxidoreductase(Decarboxylating) | CoproporphyrinogenIII + 2 S-Adenosyl-L-methionine ⇌ ProtoporphyrinogenIX + 2 5'-Deoxyadenosine + 2 CO2 + 2 L-Methionine | cytosol | 1.3.98.3, 1.3.99.22 | bwh:A9C19_05950 | -
rxn03540_c: adenosylcobyric acid synthase (glutamine-hydrolysing) | Adenosyl cobyrinate diamide + 4 H2O + 4 ATP + 4 L-Glutamine ⇌ Adenosylcobyric acid + 4 ADP + 4 Phosphate + 4 L-Glutamate + 4 H+ | cytosol | 6.3.5.10 | mwo:MWSIV6_1163 | -
rxn00056_c: Fe(II):oxygen oxidoreductase | 4 Fe2+ + O2 + 4 H+ ⇌ 4 fe3 + 2 H2O | cytosol | 1.16.3.1 | - | -